MLST in Elusimicrobium minutum Pei191
Subsystem of Elusimicrobium minutum Pei191 SEED model (ModelSEED/ProjectNotebooks), a genome-scale metabolic model of Elusimicrobium minutum Pei191. It holds 3 reactions and 2 genes.

reaction | equation | compartment | EC | gene rule | PMID
ATP:(d)GMP phosphotransferase | ATP + dGMP <-> ADP + dGDP | cytosol | 2.7.4.8 | peg.882 | -
ATP:(d)GMP phosphotransferase | ATP + GMP <-> ADP + GDP | cytosol | 2.7.4.8 | peg.882 | -
D-Glyceraldehyde-3-phosphate ketol-isomerase | Glyceraldehyde3-phosphate <-> Glycerone-phosphate | cytosol | 5.3.1.1 | peg.157 | -

Genes: peg.882, peg.157